AGORA 1.03 Clostridium butyricum E4 str. BoNT E BL5262: Nitrogen metabolism
Organism: Clostridium butyricum E4 str. BoNT E BL5262
3 reactions and 3 genes.

1. Nitrogenase
   16 ATP + 8 Reduced ferredoxin + 16 H2O + 2 Nitrogen -> 16 ADP + 8 Oxidized ferredoxin + 2 Hydrogen + 12 H+ + 4 Ammonium + 16 phosphate  (cytosol)
   Genes: g.2662.peg.3916 or g.2662.peg.3431 or g.2662.peg.3980

2. nitrate reductase NADH
   H+ + NADH + Nitrate -> H2O + NAD+ + Nitrite  (cytosol)

3. nitrate reductase NADPH
   H+ + NADPH + Nitrate -> H2O + NADP+ + Nitrite  (cytosol)

Genes: g.2662.peg.3916, g.2662.peg.3431, g.2662.peg.3980